Path2Models BMID000000142262: Phenylalanine metabolism
Organism: Dehalococcoides mccartyi DCMB5
5 reactions and 4 genes.
The model assigns no subsystems; reactions are grouped by the KEGG pathway of their KEGG reaction, so a group may be only a fragment of its pathway. Arrows are two-way because the pipeline did not curate directions.

- diphosphate(3-) + AMP + phenylacetyl-CoA(4-) <-> CoA + ATP + phenylacetate in the intracellular. Phenylacetate:CoA ligase (EC 6.2.1.-, 6.2.1.30), encoded by dcmb_874 or dcmb_951.
- 2-oxoglutarate + L-phenylalanine <-> keto-phenylpyruvate + L-glutamate in the intracellular. L-Phenylalanine:2-oxoglutarate aminotransferase (EC 2.6.1.1, 2.6.1.24, 2.6.1.42, 2.6.1.5, 2.6.1.57, 2.6.1.58, 2.6.1.60, 2.6.1.7, 2.6.1.9), encoded by dcmb_658 or dcmb_810.
- H2O + NAD(+) + L-phenylalanine <-> H(+) + NADH(2-) + NH4(+) + keto-phenylpyruvate in the intracellular. L-phenylalanine:NAD+ oxidoreductase (deaminating) (EC 1.4.1.20, 1.4.1.9), encoded by dcmb_658 or dcmb_810.
- H2O + dioxygen + L-phenylalanine <-> NH4(+) + keto-phenylpyruvate + hydrogen peroxide in the intracellular. L-Phenylalanine:oxygen oxidoreductase (deaminating) (EC 1.4.3.2), encoded by dcmb_658 or dcmb_810.
- pyruvate + L-phenylalanine <-> keto-phenylpyruvate + L-alanine zwitterion in the intracellular. L-phenylalanine:pyruvate aminotransferase (EC 2.6.1.58), encoded by dcmb_658 or dcmb_810.

Genes: dcmb_874, dcmb_951, dcmb_658, dcmb_810